De Novo Triacylglycerol Biosynthesis TG(18:3(6Z,9Z,12Z)/18:4(6Z,9Z,12Z,15Z)/22:0) (SMP0090932, PW091952)

Organism: Rattus norvegicus
Category: Metabolic

Description
A triglyceride (TG, triacylglycerol, TAG, or triacylglyceride) is an ester derived from glycerol and three fatty acids. Triglycerides are the main constituents of body fat in humans and other animals, as well as vegetable fat. They are also present in the blood to enable the bidirectional transference of adipose fat and blood glucose from the liver, and are a major component of human skin oils (Wikipedia). De novo biosynthesis of triglycerides is also known as the phosphatidic acid pathway, and it is mainly associated with the liver and adipose tissue. All membrane-localized enzymes are coloured dark green in the image. First, dihydroxyacetone phosphate (or glycerone phosphate) from glycolysis is used by the cytosolic enzyme glycerol-3-phosphate dehydrogenase [NAD(+)] to synthesize sn-glycerol 3-phosphate. Second, the mitochondrial outer membrane enzyme glycerol-3-phosphate acyltransferase esterifies an acyl-group to the sn-1 position of sn-glycerol 3-phosphate to form 1-acyl-sn-glycerol 3-phosphate (lysophosphatidic acid or LPA). The next three steps are localized to the endoplasmic reticulum membrane. The enzyme 1-acyl-sn-glycerol-3-phosphate acyltransferase converts LPA into phosphatidic acid (1,2-diacyl-sn-glycerol 3-phosphate) by esterifying an acyl-group to the sn-2 position of the glycerol backbone. Next, magnesium-dependent phosphatidate phosphatase catalyzes the conversion of phosphatidic acid into diacylglycerol. Last, the enzyme diacylglycerol O-acyltransferase synthesizes triacylglycerol from diacylglycerol and a fatty acyl-CoA.

Steps
1. NADH + Dihydroxyacetone phosphate + Hydrogen Ion => NAD + Glycerol 3-phosphate; enzyme: Glycerol-3-phosphate dehydrogenase [NAD(+)], cytoplasmic (Gpd1l)
2. gamma-Linolenoyl-CoA + Glycerol 3-phosphate => Coenzyme A + LPA(18:3(6Z,9Z,12Z)/0:0); enzyme: Glycerol-3-phosphate acyltransferase 2, mitochondrial (Gpat2)
3. Transport: LPA(18:3(6Z,9Z,12Z)/0:0) [Mitochondrial Outer Membrane] => LPA(18:3(6Z,9Z,12Z)/0:0) [Endoplasmic Reticulum Membrane]
4. LPA(18:3(6Z,9Z,12Z)/0:0) + Stearidonoyl-CoA => Coenzyme A + PA(18:3(6Z,9Z,12Z)/18:4(6Z,9Z,12Z,15Z)); enzyme: 1-acylglycerol-3-phosphate O-acyltransferase 1
5. Water + PA(18:3(6Z,9Z,12Z)/18:4(6Z,9Z,12Z,15Z)) => DG(18:3(6Z,9Z,12Z)/18:4(6Z,9Z,12Z,15Z)/0:0) + Phosphate; enzyme: Lipin 2
6. DG(18:3(6Z,9Z,12Z)/18:4(6Z,9Z,12Z,15Z)/0:0) + Docosanoyl-CoA => Coenzyme A + TG(18:3(6Z,9Z,12Z)/18:4(6Z,9Z,12Z,15Z)/22:0); enzyme: Diacylglycerol O-acyltransferase (Dgat1)

Linked pathways
Glycolysis via Dihydroxyacetone phosphate

Proteins
Glycerol-3-phosphate dehydrogenase [NAD(+)] (Gpd1l, D3ZAP9); Glycerol-3-phosphate acyltransferase 2, mitochondrial (Gpat2, D3ZI76); 1-acylglycerol-3-phosphate O-acyltransferase 1; Lipin 2; Diacylglycerol O-acyltransferase 1 (Dgat1, Q9ERM3)

Metabolites
Coenzyme A; DG(18:3(6Z,9Z,12Z)/18:4(6Z,9Z,12Z,15Z)/0:0); Dihydroxyacetone phosphate; Docosanoyl-CoA; Glycerol 3-phosphate; Hydrogen Ion; LPA(18:3(6Z,9Z,12Z)/0:0); NAD; NADH; PA(18:3(6Z,9Z,12Z)/18:4(6Z,9Z,12Z,15Z)); Phosphate; Stearidonoyl-CoA; TG(18:3(6Z,9Z,12Z)/18:4(6Z,9Z,12Z,15Z)/22:0); Water; gamma-Linolenoyl-CoA